blankName (kaist-sbml/BtaSBML2964): Valine, leucine, and isoleucine metabolism
Organism: Homo sapiens
57 reactions and 70 genes.

1. L-Valine:2-oxoglutarate aminotransferase (MAR03747), EC 2.6.1.42
   AKG + valine -> 3-methyl-2-oxobutyrate + glutamate  (cytosol)
   Genes: BCAT1 or BCAT2 or BCAT1

2. Formation of 2-Hydroxy-Isovalerate (MAR11479), EC 1.1.1.27
   3-methyl-2-oxobutyrate + H+ + NADH <-> NAD+ + 2-Hydroxy-Isovalerate  (cytosol)
   Genes: (LDHB and LDHA) or LDHB or LDHA or UEVLD or LDHAL6B
   Evidence: PMID 1429566
   Note: https://www.springer.com/gp/book/9789400957800

3. L-Leucine:2-oxoglutarate aminotransferase (MAR03777), EC 2.6.1.42
   AKG + isoleucine -> 2-oxo-3-methylvalerate + glutamate  (cytosol)
   Genes: BCAT1 or BCAT2 or BCAT1

4. Formation of 2-Hydroxy-3-Methyl-Valerate (MAR11476), EC 1.1.1.27
   2-oxo-3-methylvalerate + H+ + NADH <-> NAD+ + 2-Hydroxy-3-Methyl-Valerate  (cytosol)
   Genes: (LDHB and LDHA) or LDHB or LDHA or UEVLD or LDHAL6B
   Evidence: PMID 1429566
   Note: https://www.springer.com/gp/book/9789400957800

5. (S)-Methylmalonate semialdehyde:NAD+ oxidoreductase (MAR04797), EC 1.2.1.3
   2-methyl-3-oxopropanoate + H2O + NAD+ -> 2 H+ + methylmalonate + NADH  (cytosol)
   Genes: ALDH3A2 or ALDH2 or ALDH1B1 or ALDH9A1 or ALDH7A1
   Evidence: PMID 10947204, 10989432, 1527093, 16683190, 8120000, 8155713, 8634152, 9787093

6. L-Leucine:2-oxoglutarate aminotransferase (MAR06923), EC 2.6.1.42, 2.6.1.6
   AKG + leucine -> 4-methyl-2-oxopentanoate + glutamate  (cytosol)
   Genes: BCAT1 or BCAT2 or BCAT1

7. MAR06924, EC 1.13.11.-
   4-methyl-2-oxopentanoate + O2 -> beta-hydroxy-beta-methylbutyrate + CO2  (cytosol)
   Genes: ALOXE3 or ALOX12B or IDO2
   Evidence: PMID 11027593, 11027593, 11027593, 11027593

8. MAR06925, EC 1.1.1.-
   4-methyl-2-oxopentanoate + H+ + NADH <-> alpha-hydroxyisocaproic acid + NAD+  (cytosol)
   Genes: HSD17B14 or HSD3B7 or HTATIP2 or RDH10 or MDH1B or RDH12 or CBR4 or CTBP1 or RDH13 or BDH2 or HSD11B1L or SDR9C7 or SDR16C5 or HSD11B2 or SDR42E2 or SDR42E1 or WWOX or AKR1C1 or ADH5 or HSD17B11 or AKR1C4 or HSD17B8 or RDH14
   Evidence: PMID 6434570, 6688766

9. MAR06927, EC 6.4.1.4
   2-methylglutaconic acid + CoA + H+ <-> 2-methylglutaconyl-CoA + H2O  (mitochondria)
   Genes: MCCC1 and MCCC2
   Evidence: PMID 7059658

10. MAR06926, EC 6.4.1.4
   2-methylglutaconyl-CoA + ADP + H+ + Pi <-> ATP + HCO3- + tiglyl-CoA  (mitochondria)
   Genes: MCCC1 and MCCC2
   Evidence: PMID 7059658

11. propanoyl-CoA:carbon-dioxide ligase (ADP-forming) (MAR03208), EC 6.4.1.3
   ATP + HCO3- + propanoyl-CoA -> ADP + H+ + methylmalonyl-CoA + Pi  (mitochondria)
   Genes: PCCB and PCCA
   Evidence: PMID 2740237, 6765947

12. Methylmalonyl-CoA epimerase (MAR03213), EC 5.1.99.1
   methylmalonyl-CoA -> (R)-methylmalonyl-CoA  (mitochondria)
   Genes: MCEE
   Evidence: PMID 11481338, 2862845, 3071715, 13934211, 11481338

13. (R)-Methylmalonyl-CoA CoA-carbonylmutase (MAR03215), EC 5.4.99.2
   (R)-methylmalonyl-CoA -> succinyl-CoA  (mitochondria)
   Genes: MMUT
   Evidence: PMID 2453061, 6124211, 9285782

14. (S)-methylmalonyl-CoA carboxy-lyase (propanoyl-CoA-forming) (MAR08787), EC 4.1.1.9
   H+ + methylmalonyl-CoA -> CO2 + propanoyl-CoA  (mitochondria)
   Genes: MLYCD or ECHDC1

15. MAR03211, EC 1.3.8.7
   propanoyl-CoA + ubiquinone -> acrylyl-CoA + ubiquinol  (mitochondria)
   Genes: ACADM
   Evidence: PMID 10502673, 3597357, 4062874

16. Propionyladenylate:CoA propionyltransferase (MAR03796), EC 6.2.1.1, 6.2.1.17
   AMP + H+ + propanoyl-CoA <-> CoA + propinol adenylate  (mitochondria)
   Genes: ACSS3 or ACSS2 or ACSS1
   Evidence: PMID 10843999, 1924964, 2009071, 2884217, 7341659

17. (S)-Methylmalonyl Coenzyme A Hydrolase (MAR02146), EC 3.1.2.17
   H2O + methylmalonyl-CoA <-> CoA + H+ + methylmalonate  (mitochondria)
   Evidence: PMID 3071714, 6885824

18. (S)-Methylmalonyl-CoA hydrolase (MAR03763), EC 3.1.2.17, 1.2.1.18
   CoA + H+ + methylmalonate -> (R)-methylmalonyl-CoA + H2O  (mitochondria)
   Genes: ALDH6A1
   Evidence: PMID 3071714, 6885824

19. 3-Methylcrotonoyl-CoA:carbon-dioxide ligase (ADP-forming) (MAR03773), EC 6.4.1.4
   3-methylcrotonyl-CoA + ATP + HCO3- -> 3-methylglutaconyl-CoA + ADP + H+ + Pi  (mitochondria)
   Genes: MCCC1 and MCCC2
   Evidence: PMID 11401427

20. Formation of 3-Methyl-Glutaconate (MAR11495)
   3-methylglutaconyl-CoA + H2O -> CoA + H+ + 3-Methyl-Glutaconate  (mitochondria)
   Evidence: PMID 7603789
   Note: ISBN:9789400957800

21. (S)-2-methylbutanoyl-CoA:acceptor 2,3-oxidoreductase (MAR03783), EC 1.3.8.1, 1.3.99.12
   2-methylbutyryl-CoA + ubiquinone <-> tiglyl-CoA + ubiquinol  (mitochondria)
   Genes: ACADS or ACADSB or ACADM
   Evidence: PMID 6401712

22. (2S,3S)-3-Hydroxy-2-methylbutanoyl-CoA hydro-liase (MAR03785), EC 4.2.1.17
   H2O + tiglyl-CoA -> (S)-3-hydroxy-2-methylbutyryl-CoA  (mitochondria)
   Genes: HADHA and EHHADH and ECHS1
   Evidence: PMID 10671535, 12467702

23. (2S,3S)-3-hydroxy-2-methylbutanoyl-CoA:NAD+ oxidoreductase (MAR03823), EC 1.1.1.178, 1.1.1.35
   (S)-3-hydroxy-2-methylbutyryl-CoA + NAD+ <-> 2-methylacetoacetyl-CoA + H+ + NADH  (mitochondria)
   Genes: HSD17B10 or HADH or EHHADH
   Evidence: PMID 10329704, 7639524, 8687463

24. acetyl-CoA:propanoyl-CoA 2-C-acetyltransferase (MAR03206), EC 2.3.1.16
   2-methylacetoacetyl-CoA + CoA -> acetyl-CoA + propanoyl-CoA  (mitochondria)
   Genes: (HADHA and HADHB and ACAA2) or ACAA1
   Evidence: PMID 10064897, 1121274, 15043762, 2575092, 6378901, 7958339

25. Acetylation of Isoleucine (MAR10412)
   acetyl-CoA + isoleucine -> CoA + H+ + Acetyl Isoleucine (Chemspider Id: 9964364)  (mitochondria)
   Evidence: PMID 24816252

26. Acetylation of Leucine (MAR10416)
   acetyl-CoA + leucine -> CoA + H+ + N-Acetylleucine  (mitochondria)
   Evidence: PMID 24816252

27. Formation of 2-Methyl-3-Hydroxy-Butyrate (MAR11482)
   (S)-3-hydroxy-2-methylbutyryl-CoA + H2O -> CoA + H+ + 2-Methyl-3-Hydroxy-Butyrate  (mitochondria)
   Evidence: PMID 10755375, 1861461, 8487503
   Note: ISBN:9789400957800

28. 3-methylbutanoyl-CoA:electron-transfer flavoprotein 2,3-oxidoreductase (MAR03769), EC 1.3.8.4
   3-methylcrotonyl-CoA + ubiquinol <-> isovaleryl-CoA + ubiquinone  (mitochondria)
   Genes: IVD or ACADM
   Evidence: PMID 3597357, 9214289

29. (S)-Methylmalonate semialdehyde:oxygen oxidoreductase (MAR03790), EC 1.2.3.1
   2-methyl-3-oxopropanoate + H2O + O2 -> H+ + H2O2 + methylmalonate  (cytosol)
   Genes: AOX1
   Evidence: PMID 11569919, 16143537

30. 3-Hydroxyisobutyryl Coenzyme A Hydrolase, Mitochondrial (MAR00042), EC 3.1.2.4
   H2O + (S)-3-Hydroxyisobutyryl Coenzyme A -> 3-hydroxyisobutyrate + CoA + H+  (mitochondria)
   Evidence: PMID 8824301

31. 3-Hydroxy-2-methylpropanoate:NAD+ oxidoreductase (MAR03757), EC 1.1.1.31, 1.1.1.35
   3-hydroxyisobutyrate + NAD+ -> 2-methyl-3-oxopropanoate + H+ + NADH  (mitochondria)
   Genes: HSD17B10 or HIBADH or HADH
   Evidence: PMID 10329704, 10989433, 16466957, 16794601, 6773478, 8313870, 8687463

32. MAR03761, EC 1.2.1.18
   2-methyl-3-oxopropanoate + CoA + NAD+ -> (R)-methylmalonyl-CoA + H+ + NADH  (mitochondria)
   Genes: ALDH6A1
   Evidence: PMID 10989432, 2768248

33. 2-Methyl-3-oxopropanoate:NAD+ oxidoreductase (CoA-propanoylating) (MAR03795), EC 1.2.1.27
   2-methyl-3-oxopropanoate + CoA + NAD+ -> CO2 + NADH + propanoyl-CoA  (mitochondria)
   Genes: ALDH6A1
   Evidence: PMID 10989432, 1527093, 2768248, 8120000

34. L-3-amino-isobutanoate:2-oxoglutarate aminotransferase (MAR08088), EC 2.6.1.22
   2-methyl-3-oxopropanoate + glutamate <-> AKG + L-3-amino-isobutanoate  (mitochondria)
   Genes: ABAT

35. L-Valine:2-oxoglutarate aminotransferase (MAR03744), EC 2.6.1.42
   AKG + valine -> 3-methyl-2-oxobutyrate + glutamate  (mitochondria)
   Genes: BCAT2 or BCAT1
   Evidence: PMID 12234469, 12504794, 8938168, 9681479, 974100

36. 3-methyl-2-oxobutanoate:NAD+ oxidoreductase (CoA-mehtylpropanoylating) (MAR03748), EC 1.2.1.25
   3-methyl-2-oxobutyrate + CoA + NAD+ -> CO2 + isobutyryl-CoA + NADH  (mitochondria)
   Genes: BCKDHB and TMEM91 and BCKDHA

37. 2-methylpropanoyl-CoA:enzyme N6-(dihydrolipoyl)lysine S-(2-methylpropanoyl)transferase (MAR06417), EC 2.3.1.168
   CoA + S-(2-methylpropanoyl)-dihydrolipoamide <-> dihydrolipoamide + isobutyryl-CoA  (mitochondria)
   Genes: DBT
   Evidence: PMID 9665099, 2699399, 9665099, 2699399

38. MAR03751, EC 1.3.8.1, 1.3.99.12
   isobutyryl-CoA + ubiquinone -> methacrylyl-CoA + ubiquinol  (mitochondria)
   Genes: ACADS or ACADSB
   Evidence: PMID 12855692, 6401712, 6874697, 3597357

39. (S)-3-Hydroxyisobutyryl-CoA hydro-lyase (MAR03753), EC 4.2.1.17
   H2O + methacrylyl-CoA -> 3-hydroxyisobutyryl-CoA  (mitochondria)
   Genes: HADHA and EHHADH and ECHS1
   Evidence: PMID 10671535, 12467702

40. 3-Hydroxy-2-methylpropanoyl-CoA hydrolase (MAR03755), EC 3.1.2.4
   3-hydroxyisobutyryl-CoA + H2O -> 3-hydroxyisobutyrate + CoA + H+  (mitochondria)
   Genes: HIBCH
   Evidence: PMID 11580916, 8188708

41. 3-methyl-2-oxobutanoate:[dihydrolipoyllysine-residue (2-methylpropanoyl)transferase] lipoyllysine 2-oxidoreductase (decarboxylating, acceptor-2-methylpropanoylating) (MAR06416), EC 1.2.4.4
   3-methyl-2-oxobutyrate + H+ + lipoamide -> CO2 + S-(2-methylpropanoyl)-dihydrolipoamide  (mitochondria)
   Genes: BCKDHB and TMEM91 and BCKDHA
   Evidence: PMID 11839747, 12387880, 15576032

42. MAR03792, EC 2.6.1.22, 2.6.1.40
   2-methyl-3-oxopropanoate + glutamate <-> AKG + D-3-amino-isobutanoate  (mitochondria)
   Genes: AGXT2 or ABAT
   Evidence: PMID 5773299

43. L-Leucine:2-oxoglutarate aminotransferase (MAR03778), EC 2.6.1.42
   AKG + isoleucine -> 2-oxo-3-methylvalerate + glutamate  (mitochondria)
   Genes: BCAT2 or BCAT1
   Evidence: PMID 12234469, 12504794, 8938168, 9681479, 974100

44. (S)-3-Methyl-2-oxopentanoate:[dihydrolipoyllysine-residue (2-methylpropanoyl)transferase] lipoyllysine 2-oxidoreductase (decarboxylating, acceptor-2-methylpropanoylating) (MAR06419), EC 1.2.4.4
   2-oxo-3-methylvalerate + H+ + lipoamide -> CO2 + S-(2-methylbutanoyl)-dihydrolipoamide  (mitochondria)
   Genes: BCKDHB and TMEM91 and BCKDHA
   Evidence: PMID 11839747, 12387880, 15576032

45. (S)-2-methylbutanoyl-CoA:enzyme N6-(dihydrolipoyl)lysine S-(2-methylbutanoyl)transferase (MAR06420), EC 2.3.1.168
   CoA + S-(2-methylbutanoyl)-dihydrolipoamide -> 2-methylbutyryl-CoA + dihydrolipoamide  (mitochondria)
   Genes: DBT
   Evidence: PMID 1943690

46. (S)-3-methyl-2-oxopentanoate:NAD+ 2-oxidoreductase (CoA-methylbutanoylating) (MAR03780), EC 1.2.1.25
   2-oxo-3-methylvalerate + CoA + NAD+ -> 2-methylbutyryl-CoA + CO2 + NADH  (mitochondria)
   Genes: BCKDHB and TMEM91 and BCKDHA

47. L-Leucine:2-oxoglutarate aminotransferase (MAR03765), EC 2.6.1.42, 2.6.1.6
   AKG + leucine -> 4-methyl-2-oxopentanoate + glutamate  (mitochondria)
   Genes: BCAT2 or BCAT1
   Evidence: PMID 12234469, 12504794, 8938168, 9681479, 974100

48. 4-methyl-2-oxopentanoate:[dihydrolipoyllysine-residue (2-methylpropanoyl)transferase] lipoyllysine 2-oxidoreductase (decarboxylating, acceptor-2-methylpropanoylating) (MAR06421), EC 1.2.4.4
   4-methyl-2-oxopentanoate + H+ + lipoamide -> CO2 + S-(3-methylbutanoyl)-dihydrolipoamide  (mitochondria)
   Genes: BCKDHB and TMEM91 and BCKDHA
   Evidence: PMID 11839747, 12387880, 15576032

49. 3-methylbutanoyl-CoA:enzyme N6-(dihydrolipoyl)lysine S-(3-methylbutanoyl)transferase (MAR06422), EC 2.3.1.168
   CoA + S-(3-methylbutanoyl)-dihydrolipoamide -> dihydrolipoamide + isovaleryl-CoA  (mitochondria)
   Genes: DBT
   Evidence: PMID 1943690

50. 4-methyl-2-oxopentanoate:NAD+ oxidoreductase (CoA-mehtylpropanoylating) (MAR03767), EC 1.2.1.25
   4-methyl-2-oxopentanoate + CoA + NAD+ -> CO2 + isovaleryl-CoA + NADH  (mitochondria)
   Genes: BCKDHB and TMEM91 and BCKDHA

51. (S)-Methylmalonate semialdehyde:NAD+ oxidoreductase (MAR03759), EC 1.2.1.3, 1.2.3.1
   2-methyl-3-oxopropanoate + H2O + NAD+ -> 2 H+ + methylmalonate + NADH  (mitochondria)
   Genes: ALDH3A2 or ALDH2 or ALDH1B1 or AOX1 or ALDH9A1 or ALDH7A1
   Evidence: PMID 10947204, 10989432, 1527093, 16683190, 8120000, 8155713, 8634152, 9787093

52. Methylmalonyl Coenzyme A Decarboxylase (MAR01521), EC 4.1.1.9
   H+ + methylmalonyl-CoA -> CO2 + propanoyl-CoA  (cytosol)
   Genes: MLYCD
   Evidence: PMID 12123667, 12955715

53. Methylmalonyl Coenzyme A Decarboxylase, Peroxisomal (MAR01522), EC 4.1.1.9
   H+ + methylmalonyl-CoA -> CO2 + propanoyl-CoA  (peroxisome)
   Genes: MLYCD
   Evidence: PMID 12123667, 12955715

54. Glycine N-Acyltransferase, Phenylacetate (MAR09941), EC 2.3.1.13
   glycine + phenylacetyl-CoA -> CoA + H+ + Phenylacetylglycine_phacgly  (cytosol)

55. Formation of 3-Hydroxy-3-Methyl-Glutarate (MAR11492)
   H2O + HMG-CoA -> CoA + H+ + 3-Hydroxy-3-Methyl-Glutarate  (cytosol)
   Evidence: PMID 11755680, 20470824
   Note: https://www.springer.com/gp/book/9789400957800

56. Formation of 3-Methyl-Glutarate (MAR11499)
   H+ + NADPH + 3-Methyl-Glutaconate -> NADP+ + 3-Methyl-Glutarate  (cytosol)
   Evidence: PMID 20882351, 21050883
   Note: ISBN:9789400957800

57. Formation of 3-Hydroxy-Isovalerate (MAR11525)
   H2O + 3-Hydroxyisovaleryl Coenzyme A -> CoA + H+ + 3-Hydroxyisovaleric Acid  (mitochondria)
   Evidence: PMID 4684367, 7116632
   Note: ISBN:9783642157196;https://www.springer.com/gp/book/9789400957800

Genes: HADHA, HADHB, ACAA2, ACAA1, PCCB, PCCA, ACADM, MCEE, MMUT, BCAT1, BCAT2, HSD17B10, HIBADH, HADH, ALDH6A1, ALDH3A2, ALDH2, ALDH1B1, ALDH9A1, ALDH7A1, DBT, BCKDHB, TMEM91, BCKDHA, ALOXE3, ALOX12B, IDO2, HSD17B14, HSD3B7, HTATIP2, RDH10, MDH1B, RDH12, CBR4, CTBP1, RDH13, BDH2, HSD11B1L, SDR9C7, SDR16C5, HSD11B2, SDR42E2, SDR42E1, WWOX, AKR1C1, ADH5, HSD17B11, AKR1C4, HSD17B8, RDH14, MCCC1, MCCC2, ABAT, MLYCD, ECHDC1, ACADS, ACADSB, EHHADH, ECHS1, HIBCH, AOX1, IVD, AGXT2, ACSS3, ACSS2, ACSS1, LDHB, LDHA, UEVLD, LDHAL6B